KBase model GCF_000017585.1: genome-scale metabolic model of Campylobacter hominis ATCC BAA-381

The model has 814 reactions, 824 metabolites and 438 genes. Metabolites by compartment: cytosol 779, extracellular space 45.
The model file names no subsystems; reactions are grouped by the subsystem or pathway that their identifiers have in BiGG, VMH, KEGG or MetaCyc, so a group may be only a fragment of its pathway.

Subsystems (reactions, genes):
- Reactions with no subsystem: 204, 153
- Glycerophospholipid metabolism: 58, 10
- Exchange and demand reactions: 47, 0
- Purine metabolism: 31, 22
- Transport: 29, 20
- Fatty acid biosynthesis: 29, 9
- Pyrimidine metabolism: 24, 18
- Porphyrin and chlorophyll metabolism: 20, 10
- Phenylalanine, tyrosine and tryptophan biosynthesis: 19, 16
- Lipopolysaccharide biosynthesis: 18, 9
- Folate biosynthesis: 15, 12
- Arginine and proline metabolism: 15, 12
- Terpenoid backbone biosynthesis: 12, 6
- Glycine, serine and threonine metabolism: 12, 12
- Glycolysis / Gluconeogenesis: 11, 11
- Oxidative Phosphorylation: 11, 14
- Pantothenate and CoA biosynthesis: 11, 8
- Ubiquinone and other terpenoid-quinone biosynthesis: 11, 3
- Histidine metabolism: 10, 9
- Alanine, aspartate and glutamate metabolism: 10, 9
- Lipopolysaccharide Biosynthesis / Recycling: 10, 0
- Cysteine and methionine metabolism: 9, 7
- Citrate cycle (TCA cycle): 9, 8
- Riboflavin metabolism: 9, 6
- Amino sugar and nucleotide sugar metabolism: 9, 8
- Valine, leucine and isoleucine biosynthesis: 8, 6
- Lysine biosynthesis: 8, 6
- Nicotinate and nicotinamide metabolism: 8, 5
- Peptidoglycan biosynthesis: 7, 4
- Inorganic Ion Transport and Metabolism: 7, 11
- Vitamin B6 metabolism: 6, 5
- Transport, Inner Membrane: 6, 3
- Cofactor and Prosthetic Group Biosynthesis: 5, 6
- Pyruvate metabolism: 5, 4
- Thiamine metabolism: 5, 4
- One carbon pool by folate: 5, 3
- Pentose phosphate pathway: 5, 5
- Streptomycin biosynthesis: 4, 0
- Lysine degradation: 3, 2
- Transport, extracellular: 3, 2
- Methane metabolism: 3, 2
- Valine, leucine and isoleucine degradation: 3, 1
- D-Alanine metabolism: 3, 2
- Citric Acid Cycle: 3, 3
- D-Glutamine and D-glutamate metabolism: 3, 2
- Glyoxylate and dicarboxylate metabolism: 3, 1
- Phenylalanine metabolism: 2, 3
- Taurine and hypotaurine metabolism: 2, 2
- Carbon fixation in photosynthetic organisms: 2, 2
- Aminobenzoate degradation: 2, 5
- Fatty Acid Degradation: 2, 1
- superpathway of chorismate metabolism: 2, 1
- Nitrogen metabolism: 2, 2
- Propanoate metabolism: 2, 2
- Lipids: 2, 1
- Fructose and mannose metabolism: 2, 2
- Glutathione metabolism: 2, 4
- aerobic respiration I (cytochrome c): 2, 3
- beta-Alanine metabolism: 2, 2
- Lipid A-core biosynthesis (E. coli K-12): 2, 0
- Caffeine metabolism: 2, 0
- S-adenosyl-L-methionine cycle I: 1, 1
- superpathway of (Kdo)2-lipid A biosynthesis: 1, 1
- (aminomethyl)phosphonate degradation: 1, 1
- Cysteine Metabolism: 1, 1
- Transport, Vacuolar: 1, 0
- Purine and Pyrimidine Biosynthesis: 1, 1
- superpathway of phospholipid biosynthesis I (bacteria): 1, 2
- Peptidoglycan Metabolism: 1, 1
- Pentose and glucuronate interconversions: 1, 1
- Naphthalene degradation: 1, 1
- superoxide radicals degradation: 1, 1
- TCA cycle VII (acetate-producers): 1, 1
- Galactose metabolism: 1, 1
- Oxidoreduction of electron transfer metabolites: 1, 13
- rubber biosynthesis: 1, 1
- ATP biosynthesis: 1, 5
- Biotin metabolism: 1, 1
- Selenocompound metabolism: 1, 1
- pyruvate fermentation to hexanol (engineered): 1, 1
- Central Metabolism: 1, 4
- Carbon fixation pathways in prokaryotes: 1, 2
- Styrene degradation: 1, 2
- Biosynthesis of siderophore group nonribosomal peptides: 1, 1
- Nucleotide Metabolism: 1, 1
- superpathway of histidine, purine, and pyrimidine biosynthesis: 1, 1
- Tryptophan metabolism: 1, 2
- Valine, leucine, and isoleucine metabolism: 1, 0
- long-chain fatty acid activation: 1, 0
- Threonine and Lysine Metabolism: 1, 0
- L-isoleucine degradation I: 1, 0
- L-lysine biosynthesis I: 1, 0
- Glycerolipid metabolism: 1, 0
- Channel-type facilitator: 1, 0
- L-leucine degradation I: 1, 0
- Chloroalkane and chloroalkene degradation: 1, 0
- Toluene degradation: 1, 0
- Teichoic acid biosynthesis: 1, 0
- Fatty acid synthesis: 1, 0

Biomass reaction GramNegativeBiomass auto biomass: 35.5403 H2O + 40.1102 ATP + 0.00309647 NAD + 0.00309647 NADP + 0.00309647 CoA + 0.00309647 FAD + 0.00309647 Pyridoxal phosphate + 0.00309647 S-Adenosyl-L-methionine + 0.219088 L-Glutamate + 0.00309647 Heme + 0.00309647 Mn2+ + 0.50987 Glycine + 0.00309647 Zn2+ + 0.427934 L-Alanine + 0.135407 GTP + 0.285438 L-Lysine + 0.200831 L-Aspartate + 0.00309647 GSH + 0.00309647 Sulfate + 0.246697 L-Arginine + 0.0841036 CTP + 0.219088 L-Glutamine + 0.179456 L-Serine + 0.00309647 TPP + 0.00309647 Cu2+ + 0.127801 L-Methionine + 0.0908319 UTP + 0.00309647 Ca2+ + 0.0472019 L-Tryptophan + 0.154519 L-Phenylalanine + 0.120677 L-Tyrosine + 0.0761465 L-Cysteine + 0.00309647 Tetrahydrofolate + 0.00309647 Cl- + 0.375389 L-Leucine + 0.0218884 dATP + 0.00309647 Putrescine + 0.0792636 L-Histidine + 0.184355 L-Proline + 0.200831 L-Asparagine + 0.00309647 Co2+ + 0.352233 L-Valine + 0.211073 L-Threonine + 0.00309647 Calomide + 0.00309647 10-Formyltetrahydrofolate + 0.00309647 K+ + 0.00309647 Riboflavin + 0.010159 dGTP + 0.00309647 Mg + 0.00309647 Spermidine + 0.241799 L-Isoleucine + 0.00309647 5-Methyltetrahydrofolate + 0.010159 dCTP + 0.0218884 TTP + 0.00309647 Siroheme + 0.0250106 Bactoprenyl diphosphate + 0.00309647 Fe2+ + 0.00309647 fe3 + 0.00309647 ACP + 0.00309647 2-Demethylmenaquinone 8 + 0.0250106 core oligosaccharide lipid A + 0.00309647 Menaquinone 8 + 0.010648 phosphatidylethanolamine dioctadecanoyl + 0.010648 Phosphatidylglycerol dioctadecanoyl + 0.00309647 Ubiquinone-8 + 0.0250106 Peptidoglycan polymer (n subunits) + 0.010648 Diisoheptadecanoylphosphatidylethanolamine + 0.010648 Dianteisoheptadecanoylphosphatidylethanolamine + 0.010648 Diisoheptadecanoylphosphatidylglycerol + 0.010648 Dianteisoheptadecanoylphosphatidylglycerol + 0.010648 Stearoylcardiolipin (B. subtilis) + 0.010648 Isoheptadecanoylcardiolipin (B. subtilis) + 0.010648 Anteisoheptadecanoylcardiolipin (B. subtilis) + Protein biosynthesis + DNA replication + RNA transcription => 40 ADP + 39.9969 Phosphate + 0.484613 PPi + 40 H+ + 0.00309647 Dimethylbenzimidazole + 0.00309647 Cobinamide + Biomass + 0.00309647 apo-ACP + 0.0250106 Peptidoglycan polymer (n-1 subunits)